One subsystem of model_ppu5 (SystemsBioinformatics/pub-data), a genome-scale metabolic model of Pseudomonas putida KT2440: 3 reactions and 3 genes.

1. R00615 (Thiamindiphosphate+H2O<=>Thiaminmonophosphate+Orthophosphate)
   Thiamin diphosphate + H2O <-> Thiamin monophosphate + Orthophosphate  (C 00001)
   Genes: PP_5191
   KEGG R00615

2. R07460 ([Enzyme]-cysteine+L-Cysteine<=>[Enzyme]-S-sulfanylcysteine+L-Alanine)
   [Enzyme]-cysteine + L-Cysteine <-> L-Alanine + [Enzyme]-S-sulfanylcysteine  (C 00001)
   Genes: PP_2435
   KEGG R07460

3. R03471 (ATP+4-Amino-5-hydroxymethyl-2-methylpyrimidine<=>ADP+4-Amino-2-methyl-5-(phosphooxymethyl)pyrimidine)
   4-Amino-5-hydroxymethyl-2-methylpyrimidine + ATP <-> 4-Amino-2-methyl-5-(phosphooxymethyl)pyrimidine + ADP  (C 00001)
   Genes: PP_4782
   KEGG R03471

Genes: PP_5191, PP_2435, PP_4782

Subsystem: Thiamine metabolism